Glycine, serine and threonine metabolism in an organism or community that the file does not name
Subsystem of AAA024D14_SEED_model (joshamilton/Hamilton_acI_2017), a genome-scale metabolic model of an organism or community that the file does not name. It holds 12 reactions and 11 genes.
The model file names no subsystems; reactions are grouped by the subsystem or pathway that their identifiers have in BiGG, VMH, KEGG or MetaCyc, so a group may be only a fragment of its pathway.

reaction | equation | compartment | EC | gene rule | PMID
rxn01302_c0: L-Homoserine:NADP+ oxidoreductase | NADP + L-Homoserine ⇌ H+ + L-Aspartate4-semialdehyde + NADPH | cytosol_0 | 1.1.1.3 | AAA024D14_CDS_878 | -
rxn01301_c0: L-Homoserine:NAD+ oxidoreductase | NAD + L-Homoserine ⇌ H+ + L-Aspartate4-semialdehyde + NADH | cytosol_0 | 1.1.1.3 | AAA024D14_CDS_878 | -
rxn01101_c0: 3-Phospho-D-glycerate:NAD+ 2-oxidoreductase | NAD + 3-Phosphoglycerate ⇌ H+ + NADH + 3-Phosphonooxypyruvate | cytosol_0 | 1.1.1.95 | AAA024D14_CDS_1293 | -
rxn01300_c0: ATP:L-homoserine O-phosphotransferase | ATP + L-Homoserine ⇌ O-Phospho-L-homoserine + ADP | cytosol_0 | 2.7.1.39 | AAA024D14_CDS_880 | -
rxn01069_c0: O-Phospho-L-homoserine phospho-lyase (adding water) | H2O + O-Phospho-L-homoserine → L-Threonine + H+ + Phosphate | cytosol_0 | 4.2.99.2 | AAA024D14_CDS_879 | -
rxn00541_c0: L-Threonine acetaldehyde-lyase | L-Threonine ⇌ Acetaldehyde + Glycine | cytosol_0 | 4.1.2.5 | AAA024D14_CDS_1008 | -
rxn06377_c0: glycine:lipoylprotein oxidoreductase (decarboxylating and | H+ + Lipoylprotein + Glycine → CO2 + S-Aminomethyldihydrolipoylprotein | cytosol_0 | 1.4.4.2 | AAA024D14_CDS_1593 or AAA024D14_CDS_1658 | -
rxn00692_c0: 5,10-Methylenetetrahydrofolate:glycine hydroxymethyltransferase | H2O + 5-10-Methylenetetrahydrofolate + Glycine ⇌ Tetrahydrofolate + L-Serine | cytosol_0 | 2.1.2.1 | AAA024D14_CDS_886 | -
rxn00337_c0: ATP:L-aspartate 4-phosphotransferase | H+ + ATP + L-Aspartate ⇌ 4-Phospho-L-aspartate + ADP | cytosol_0 | 2.7.2.4 | AAA024D14_CDS_1516 | -
rxn01643_c0: L-Aspartate-4-semialdehyde:NADP+ oxidoreductase (phosphorylating) | 4-Phospho-L-aspartate + NADPH → NADP + L-Aspartate4-semialdehyde + Phosphate | cytosol_0 | 1.2.1.11 | AAA024D14_CDS_1515 | -
rxn06493_c0: dihydrolipoylprotein:NAD+ oxidoreductase | NAD + Dihydrolipolprotein ⇌ H+ + NADH + Lipoylprotein | cytosol_0 | 1.8.1.4 | unknown gene and (AAA024D14_CDS_1593 or AAA024D14_CDS_1658) | -
rxn00420_c0: L-O-Phosphoserine phosphohydrolase | phosphoserine + H2O → H+ + Phosphate + L-Serine | cytosol_0 | 3.1.3.3 | AAA024D14_CDS_1237 | -

Genes: AAA024D14_CDS_1008, AAA024D14_CDS_878, AAA024D14_CDS_1293, AAA024D14_CDS_1593, AAA024D14_CDS_1658, AAA024D14_CDS_879, AAA024D14_CDS_880, AAA024D14_CDS_886, AAA024D14_CDS_1516, AAA024D14_CDS_1515, AAA024D14_CDS_1237